AGORA2 Erysipelotrichaceae nov ERR2221230: Pyrimidine synthesis
Organism: Erysipelotrichaceae nov ERR2221230
23 reactions and 19 genes.

1. Carbamoyl-Phosphate Synthase (Glutamine-Hydrolysing), EC 6.3.5.5
   2 ATP + L-glutamine + H2O + Bicarbonate -> 2 ADP + Carbamoyl phosphate + L-glutamate + 2 H+ + phosphate  (cytosol)
   Genes: (ERR2221230.contigs.RAST.CDS.4074 or ERR2221230.contigs.RAST.CDS.4080) and (ERR2221230.contigs.RAST.CDS.4079 or ERR2221230.contigs.RAST.CDS.4073)

2. aspartate carbamoyltransferase, EC 2.1.3.2
   L-aspartate + Carbamoyl phosphate -> N-Carbamoyl-L-aspartate + H+ + phosphate  (cytosol)
   Genes: ERR2221230.contigs.RAST.CDS.4071

3. Dihydroorotase, EC 3.5.2.3
   (S)-dihydroorotate + H2O <-> N-Carbamoyl-L-aspartate + H+  (cytosol)
   Genes: ERR2221230.contigs.RAST.CDS.4072

4. CTP Synthase (Glutamine), EC 6.3.4.2
   ATP + L-glutamine + H2O + UTP -> ADP + CTP + L-glutamate + 2 H+ + phosphate  (cytosol)
   Genes: ERR2221230.contigs.RAST.CDS.3649

5. dihydoorotic acid dehydrogenase (quinone8), EC 1.3.5.2
   (S)-dihydroorotate + Ubiquinone-8 -> Orotate + Ubiquinol-8  (cytosol)
   Genes: ERR2221230.contigs.RAST.CDS.4075 and ERR2221230.contigs.RAST.CDS.4076

6. Orotidine-5-phosphate pyrophosphate phosphoribosyltransferase, EC 2.4.2.10
   Orotate + 5-Phospho-alpha-D-ribose 1-diphosphate -> Orotidine 5-phosphate + Diphosphate  (cytosol)
   Genes: ERR2221230.contigs.RAST.CDS.4078

7. Orotidine-5-Phosphate Decarboxylase, EC 4.1.1.23
   H+ + Orotidine 5-phosphate -> CO2 + UMP  (cytosol)
   Genes: ERR2221230.contigs.RAST.CDS.4077

8. dihydroorotic acid (menaquinone-8), EC 1.3.5.2
   (S)-dihydroorotate + Menaquinone 8 -> Menaquinol 8 + Orotate  (cytosol)
   Genes: ERR2221230.contigs.RAST.CDS.4075 and ERR2221230.contigs.RAST.CDS.4076

9. Uridine Kinase (ATP:Uridine), EC 2.7.1.213, 2.7.1.48
   ATP + Uridine -> ADP + H+ + UMP  (cytosol)
   Genes: ERR2221230.contigs.RAST.CDS.3533 or ERR2221230.contigs.RAST.CDS.91

10. cytidine kinase (dCTP:Cytidine), EC 2.7.1.48
   Cytidine + dCTP -> CMP + dCDP + H+  (cytosol)
   Genes: ERR2221230.contigs.RAST.CDS.3533

11. cytidine kinase (dUTP:Cytidine), EC 2.7.1.48
   Cytidine + dUTP -> CMP + dUDP + H+  (cytosol)
   Genes: ERR2221230.contigs.RAST.CDS.3533

12. cytidine kinase (dATP:Cytidine), EC 2.7.1.48
   Cytidine + dATP -> CMP + dADP + H+  (cytosol)
   Genes: ERR2221230.contigs.RAST.CDS.3533

13. cytidine kinase (dGTP:Cytidine), EC 2.7.1.48
   Cytidine + dGTP -> CMP + dGDP + H+  (cytosol)
   Genes: ERR2221230.contigs.RAST.CDS.3533

14. cytidine kinase (dTTP:Cytidine), EC 2.7.1.48
   Cytidine + dTTP -> CMP + dTDP + H+  (cytosol)
   Genes: ERR2221230.contigs.RAST.CDS.3533

15. uridine kinase (GTP:Uridine), EC 2.7.1.48
   GTP + Uridine -> GDP + H+ + UMP  (cytosol)
   Genes: ERR2221230.contigs.RAST.CDS.3533 or ERR2221230.contigs.RAST.CDS.91

16. uridine kinase (ITP:Uridine), EC 2.7.1.48
   ITP(3-) + Uridine -> H+ + IDP(3-) + UMP  (cytosol)
   Genes: ERR2221230.contigs.RAST.CDS.3533 or ERR2221230.contigs.RAST.CDS.91

17. uridine kinase (UTP:Uridine), EC 2.7.1.48
   Uridine + UTP -> H+ + UDP + UMP  (cytosol)
   Genes: ERR2221230.contigs.RAST.CDS.3533

18. uridine kinase (dCTP:Uridine), EC 2.7.1.48
   dCTP + Uridine -> dCDP + H+ + UMP  (cytosol)
   Genes: ERR2221230.contigs.RAST.CDS.3533

19. uridine kinase (dUTP:Uridine), EC 2.7.1.48
   dUTP + Uridine -> dUDP + H+ + UMP  (cytosol)
   Genes: ERR2221230.contigs.RAST.CDS.3533

20. uridine kinase (dATP:Uridine), EC 2.7.1.48
   dATP + Uridine -> dADP + H+ + UMP  (cytosol)
   Genes: ERR2221230.contigs.RAST.CDS.3533

21. uridine kinase (dGTP:Uridine), EC 2.7.1.48
   dGTP + Uridine -> dGDP + H+ + UMP  (cytosol)
   Genes: ERR2221230.contigs.RAST.CDS.3533

22. uridine kinase (dTTP:Uridine), EC 2.7.1.48
   dTTP + Uridine -> dTDP + H+ + UMP  (cytosol)
   Genes: ERR2221230.contigs.RAST.CDS.3533

23. yUMP synthetase, EC 4.2.1.70
   alpha-D-Ribose 5-phosphate + uracil <-> H2O + Pseudouridine 5-phosphate  (cytosol)
   Genes: (ERR2221230.contigs.RAST.CDS.3259 and ERR2221230.contigs.RAST.CDS.3673) or (ERR2221230.contigs.RAST.CDS.1254 and unknown genes and ERR2221230.contigs.RAST.CDS.3723 and ERR2221230.contigs.RAST.CDS.3440 and ERR2221230.contigs.RAST.CDS.3941)

Genes: ERR2221230.contigs.RAST.CDS.4071, ERR2221230.contigs.RAST.CDS.4074, ERR2221230.contigs.RAST.CDS.4080, ERR2221230.contigs.RAST.CDS.4079, ERR2221230.contigs.RAST.CDS.4073, ERR2221230.contigs.RAST.CDS.3649, ERR2221230.contigs.RAST.CDS.4075, ERR2221230.contigs.RAST.CDS.4076, ERR2221230.contigs.RAST.CDS.4072, ERR2221230.contigs.RAST.CDS.4077, ERR2221230.contigs.RAST.CDS.4078, ERR2221230.contigs.RAST.CDS.3533, ERR2221230.contigs.RAST.CDS.91, ERR2221230.contigs.RAST.CDS.3259, ERR2221230.contigs.RAST.CDS.3673, ERR2221230.contigs.RAST.CDS.1254, ERR2221230.contigs.RAST.CDS.3723, ERR2221230.contigs.RAST.CDS.3440, ERR2221230.contigs.RAST.CDS.3941